Glutamate metabolism in Homo sapiens
Subsystem of HT29_Zielinski_2017_core (PhysiCelldFBA/dfba_sbml_models), a genome-scale metabolic model of Homo sapiens. It holds 4 reactions and 6 genes.
The model file names no subsystems; reactions are grouped by the subsystem or pathway that their identifiers have in BiGG, VMH, KEGG or MetaCyc, so a group may be only a fragment of its pathway.

1. carbamoyl-phosphate synthase (ammonia) (mitochondria (CBPSam), EC 6.3.4.16, 6.3.5.5
   2 ATP + Bicarbonate + Ammonium → 2 ADP + Carbamoyl phosphate + 2 H+ + Phosphate  (mitochondrion)
   Genes: CPS1 or CPS1

2. glutaminase (mitochondrial) (GLUNm), EC 1.4.1.13, 1.4.7.1, 3.5.1.2
   L-Glutamine + H2O → L-Glutamate + Ammonium  (mitochondrion)
   Genes: GLS or GLS2 or GLS2

3. glutamate dehydrogenase (NADP), mitochondrial (GLUDym), EC 1.4.1.13, 1.4.1.3, 1.4.1.4
   L-Glutamate + H2O + NADP+ → 2-Oxoglutarate + H+ + NADPH + Ammonium  (mitochondrion)
   Genes: GLUD2 or GLUD1

4. 1-pyrroline-5-carboxylate dehydrogenase, mitochondrial (P5CDm), EC 1.2.1.88, 1.5.1.12
   1-Pyrroline-5-carboxylate + 2 H2O + NADP+ → L-Glutamate + H+ + NADPH  (mitochondrion)
   Genes: ALDH4A1 or ALDH4A1

Genes: CPS1, GLUD2, GLUD1, GLS, GLS2, ALDH4A1